Glycolysis / Gluconeogenesis in Amycolatopsis benzoatilytica AK 16/65
Subsystem of 1089544.3 (emmamglass/ProbioticsAndWomensHealth), a genome-scale metabolic model of Amycolatopsis benzoatilytica AK 16/65. It holds 35 reactions and 144 genes.
The model file names no subsystems; reactions are grouped by the subsystem or pathway that their identifiers have in BiGG, VMH, KEGG or MetaCyc, so a group may be only a fragment of its pathway.
The model names genes by KEGG entries, such as amd:AMED_8391. These are probably homologs, not this organism's own genes.

1. ALCOHOL-DEHYDROG-RXN, EC 1.1.1.1, 1.1.1.71
   Ethanol + NAD <=> Acetaldehyde + NADH + H+  (cytosol)
   Genes: amd:AMED_8391 or bgf:BC1003_2132 or amd:AMED_3450 or sai:Saci_2126 or gym:GYMC10_3212 or req:REQ_29010 or ret:RHE_CH00460 or hma:pNG7103 or toy:FO059_07865 or myn:MyAD_23420 or plat:C6W10_00715 or bul:BW21_1944 or amd:AMED_7375 or mwa:E4K62_17995 or std:SPPN_10495 or cgl:NCgl0219 or rha:RHA1_ro11170 or tvo:TVG1348694 or msm:MSMEG_6616 or nzo:SAMEA4504057_0298 or paut:Pdca_29430 or bxe:Bxe_B2518 or amyc:CU254_15355 or sen:SACE_2379

2. Aldehyde Dehydrogenase, Putative (Aldh), EC 1.2.1.3, 1.2.1.5
   H2O + NAD + Acetaldehyde <=> NADH + Acetate + 2 H+  (cytosol)
   Genes: amyc:CU254_02975 or bof:FQV39_05435 or amq:AMETH_3200 or psul:AU252_01555 or tfu:Tfu_0744 or gru:GCWB2_03205 or amd:AMED_1401 or pdx:Psed_2161 or amyy:YIM_23080 or nml:Namu_1348 or sco:SCO5679 or rop:ROP_pROB01-04030 or art:Arth_2001 or paut:Pdca_29420 or cnc:CNE_BB1p05400

3. Acetyl-Coa Synthetase, EC 6.2.1.1
   ATP + CoA + Acetate => PPi + AMP + Acetyl-CoA + H+  (cytosol)
   Genes: sacc:EYD13_07860 or amyc:CU254_36680 or msv:Mesil_1587 or amyc:CU254_20275 or mrb:Mrub_1301 or ali:AZOLI_p10191 or rch:RUM_09930 or azz:DEW08_02685 or hyb:Q5W_03760 or lok:Loa_02491 or thc:TCCBUS3UF1_8380 or amyc:CU254_14445

4. Acetate--Coa Ligase (Adp-Forming), EC 6.2.1.13
   ATP + CoA + Acetate <=> ADP + Phosphate + Acetyl-CoA  (cytosol)
   Genes: tga:TGAM_1201 or mcb:Mycch_5458 or mez:Mtc_1391 or tpep:A0127_03370 or tag:Tagg_0726

5. DIHYDLIPACETRANS-RXN, EC 2.3.1.12
   Dihydrolipoamide + Acetyl-CoA <=> S-Acetyldihydrolipoamide + CoA  (cytosol)
   Genes: amyc:CU254_30295 or dor:Desor_4331 or sacg:FDZ84_34340 or lmoi:VV02_03290 or ais:BUW96_19380 or pleo:OHA_2_00076 or amyc:CU254_38625 or nou:Natoc_0874

6. 2-(alpha-Hydroxyethyl)thiamine diphosphate:lipoamide, EC 1.2.4.1
   Lipoamide + 2-Hydroxyethyl-ThPP <=> TPP + S-Acetyldihydrolipoamide  (cytosol)
   Genes: ace:Acel_1046 or sni:INV104_10040 or amyc:CU254_08605 or amyc:CU254_30290 or amyc:CU254_38620 or amyc:CU254_22050 or sacc:EYD13_07850 or amyc:CU254_30285 or sst:SSUST3_1691 or amyc:CU254_38615 or sacg:FDZ84_34330

7. pyruvate dehydrogenase E1 component alpha subunit, EC 1.2.4.1, 2.2.1.6, 4.1.1.1
   TPP + Pyruvate + H+ => 2-Hydroxyethyl-ThPP + CO2  (cytosol)
   Genes: ace:Acel_1046 or sni:INV104_10040 or amyc:CU254_31975 or amyc:CU254_08605 or amyc:CU254_30290 or amyc:CU254_38620 or amd:AMED_4571 or amyc:CU254_22050 or amyc:CU254_06850 or sacc:EYD13_07850 or amyc:CU254_10980 or stsi:A4E84_22105 or amyc:CU254_30285 or amyc:CU254_06855 or amyc:CU254_32060 or amyc:CU254_12240 or amyc:CU254_00550 or sst:SSUST3_1691 or amyc:CU254_38615 or sacg:FDZ84_34330

8. pyruvate synthase, EC 1.2.7.-, 1.2.7.1
   CoA + Pyruvate + 2 Oxidizedferredoxin <=> CO2 + Acetyl-CoA + H+ + 2 Reducedferredoxin  (cytosol)
   Genes: amyc:CU254_01440 or amyc:CU254_01435

9. Aldehyde Dehydrogenase, Putative / Antiquitin, Putative, EC 1.2.1.3, 1.2.1.4, 1.2.1.5
   H2O + NADP + Acetaldehyde <=> NADPH + Acetate + 2 H+  (cytosol)
   Genes: amyc:CU254_33990

10. 3-PGK, EC 2.7.2.3
   ATP + 3-Phosphoglycerate <=> ADP + 1,3-Bisphospho-D-glycerate  (cytosol)
   Genes: amyc:CU254_11685

11. 3-phosphoglyceraldehyde dehydrogenase, EC 1.2.1.12, 1.2.1.59
   NAD + Phosphate + Glyceraldehyde3-phosphate <=> NADH + H+ + 1,3-Bisphospho-D-glycerate  (cytosol)
   Genes: amyc:CU254_11680

12. 2-Phospho-D-glycerate 2,3-phosphomutase, EC 5.4.2.1, 5.4.2.11, 5.4.2.12
   3-Phosphoglycerate <=> 2-Phospho-D-glycerate  (cytosol)
   Genes: dga:DEGR_18450 or mph:MLP_17010 or amyc:CU254_22710 or oto:ADJ79_06840 or amyc:CU254_01025 or scx:AS200_29250

13. 14-3-2-protein, EC 4.2.1.11
   2-Phospho-D-glycerate <=> H2O + Phosphoenolpyruvate  (cytosol)
   Genes: amyc:CU254_13725 or amyc:CU254_33630 or pfla:Pflav_081640

14. ATP:pyruvate 2-O-phosphotransferase, EC 2.7.1.40
   ADP + Phosphoenolpyruvate + H+ <=> ATP + Pyruvate  (cytosol)
   Genes: amyc:CU254_10160 or mlp:MLM_2537

15. Gtp:Oxaloacetate Carboxy-Lyase (Adding Gtp;Phosphoenolpyruvate-Forming), EC 4.1.1.32
   Oxaloacetate + GTP <=> CO2 + GDP + Phosphoenolpyruvate  (cytosol)
   Genes: amyc:CU254_38775 or tbz:BK011_03200

16. Alpha-D-Glucose-1-Phosphate Phosphohydrolase, EC 3.1.3.10
   H2O + Glucose-1-phosphate => Phosphate + ALPHA-D-GLUCOSE  (cytosol)
   Genes: sro:Sros_1436 or tsc:TSC_c21460

17. ATP:alpha-D-glucose 6-phosphotransferase, EC 2.7.1.1, 2.7.1.2
   ATP + ALPHA-D-GLUCOSE <=> ADP + H+ + 6-O-phosphonato-alpha-D-glucopyranose  (cytosol)
   Genes: spav:Spa2297_01000 or amd:AMED_7041 or rgu:A4W93_04245 or amyc:CU254_30575 or rer:RER_09480 or deu:DBW_2542 or art:Arth_0580 or taq:TO73_2286 or amyc:CU254_13090 or gbm:Gbem_1326 or amyc:CU254_10050 or atm:ANT_08960 or myl:C3E77_01360

18. RXN-6182, EC 5.3.1.9
   6-O-phosphonato-alpha-D-glucopyranose <=> 6-O-phosphonato-beta-D-fructofuranose  (cytosol)
   Genes: amyc:CU254_11730 or vma:VAB18032_09665 or sniv:SFSGTM_15350

19. D-fructose 1,6-diphosphatase, EC 3.1.3.11
   1,6-di-O-phosphonato-beta-D-fructofuranose + H2O <=> Phosphate + 6-O-phosphonato-beta-D-fructofuranose  (cytosol)
   Genes: amyb:BKN51_27640 or psee:FRP1_13210 or amq:AMETH_4516

20. 6-phosphofructokinase, EC 2.7.1.11
   ATP + 6-O-phosphonato-beta-D-fructofuranose <=> ADP + H+ + 1,6-di-O-phosphonato-beta-D-fructofuranose  (cytosol)
   Genes: amyc:CU254_10110 or amq:AMETH_4515

21. 1,6-Diphosphofructose aldolase, EC 4.1.2.13
   1,6-di-O-phosphonato-beta-D-fructofuranose <=> Glycerone-phosphate + Glyceraldehyde3-phosphate  (cytosol)
   Genes: psuu:Psuf_067280 or aja:AJAP_13540 or amyc:CU254_38050 or amq:AMETH_4531

22. Triosephosphate Isomerase, EC 5.3.1.1
   Glyceraldehyde3-phosphate <=> Glycerone-phosphate  (cytosol)
   Genes: halz:E5139_14980 or amyc:CU254_11690

23. Protein-N(pai)-phosphohistidine:sugar N(pai)-phosphotransferase, EC 2.7.1.69
   Protein N-pros-phosphohistidine + ALPHA-D-GLUCOSE <=> Protein histidine + 6-O-phosphonato-alpha-D-glucopyranose  (cytosol)
   Genes: amyc:CU254_11390

24. Protein-N(pai)-phosphohistidine:sugar N(pai)-phosphotransferase, EC 2.7.1.69
   Salicin + Protein N-pros-phosphohistidine <=> Salicin-6P + Protein histidine  (cytosol)
   Genes: amyc:CU254_11390

25. Salicin 6-phosphate glucohydrolase, EC 3.2.1.86
   Salicin-6P + H2O <=> Saligenin + beta-D-Glucose 6-phosphate  (cytosol)
   Genes: amyc:CU254_04200

26. Glucose-6-Phosphate Isomerase, EC 5.1.3.15, 5.3.1.9
   D-glucose-6-phosphate <=> beta-D-Glucose 6-phosphate  (cytosol)
   Genes: amyc:CU254_11730 or vma:VAB18032_09665 or splb:SFPGR_17730 or sniv:SFSGTM_15350 or psuw:WQ53_08320

27. Glucose-6-Phosphate Isomerase, EC 5.3.1.9
   beta-D-Glucose 6-phosphate <=> D-fructose-6-phosphate  (cytosol)
   Genes: amyc:CU254_11730 or vma:VAB18032_09665 or sniv:SFSGTM_15350

28. Glucokinase, EC 2.7.1.1, 2.7.1.2
   ATP + beta-D-Glucose <=> ADP + H+ + beta-D-Glucose 6-phosphate  (cytosol)
   Genes: spav:Spa2297_01000 or amd:AMED_7041 or rgu:A4W93_04245 or amyc:CU254_30575 or rer:RER_09480 or deu:DBW_2542 or art:Arth_0580 or taq:TO73_2286 or amyc:CU254_13090 or gbm:Gbem_1326 or amyc:CU254_10050 or atm:ANT_08960 or myl:C3E77_01360

29. Arbutin 6-phosphate glucohydrolase, EC 3.2.1.86
   Arbutin-6P + H2O <=> Quinol + beta-D-Glucose 6-phosphate  (cytosol)
   Genes: amyc:CU254_04200

30. Protein-N(pai)-phosphohistidine:sugar N(pai)-phosphotransferase, EC 2.7.1.69
   Ursin + Protein N-pros-phosphohistidine <=> Arbutin-6P + Protein histidine  (cytosol)
   Genes: amyc:CU254_11390

31. Ethanol:Cytochrome C Oxidoreductase, EC 1.1.2.8
   Pyrroloquinoline-quinone + Ethanol => Acetaldehyde + PQQH2  (cytosol)
   Genes: psee:FRP1_13300

32. Enzyme N6-(Dihydrolipoyl)Lysine:Nad+ Oxidoreductase; Dihydrolipoyl Dehydrogenase, EC 1.8.1.4
   NAD + Dihydrolipoamide-E <=> Enzyme N6-(lipoyl)lysine + NADH + H+  (cytosol)
   Genes: tte:TTE1674 or amyc:CU254_08775 or amyc:CU254_28070 or soo:FBF35_02260 or aft:BBF96_05545 or lic:LIC_11803

33. Itp:Oxaloacetate Carboxy-Lyase (Adding Itp; Phosphoenolpyruvate-Forming), EC 4.1.1.32
   Oxaloacetate + ITP => CO2 + Phosphoenolpyruvate + IDP  (cytosol)
   Genes: amyc:CU254_38775 or tbz:BK011_03200

34. Aldose 1-epimerase, EC 5.1.3.3
   D-Glucose <=> beta-D-Glucose  (cytosol)
   Genes: amyc:CU254_34905

35. Phosphoglucomutase, EC 5.4.2.2, 5.4.2.5
   Glucose-1-phosphate <=> D-glucose-6-phosphate  (cytosol)
   Genes: salx:SALLE_v1c03860